S79_minglc_871_04-11-2021 (andreas-wagner-uzh/community-assembly-2022): Aminobenzoate degradation
Organism: an organism or community that the file does not name
8 reactions.
The model file names no subsystems; reactions are grouped by the subsystem or pathway that their identifiers have in BiGG, VMH, KEGG or MetaCyc, so a group may be only a fragment of its pathway.

- CO2 + Phenol -> 4hbz in the cytosol. 4-Hydroxybenzoate carboxy-lyase, no gene assigned.
- Benzoylformate -> CO2 + Benzaldehyde in the cytosol. benzoylformate carboxy-lyase, no gene assigned.
- NADH + O2 + H+ + anth -> NAD + CO2 + NH3 + Catechol in the cytosol. Anthranilate,NADH:oxygen oxidoreductase (1,2-hydroxylating,, no gene assigned.
- (R)-Mandelate -> (S)-Mandelate in the cytosol. mandelate racemase, no gene assigned.
- O2 + Tetrahydrobiopterin + (S)-Mandelate <-> H2O + Dihydrobiopterin + (S)-4-Hydroxymandelate in the cytosol. (S)-2-Hydroxy-2-phenylacetate,tetrahydrobiopterin:oxygen, no gene assigned.
- O2 + (S)-4-Hydroxymandelate <-> CO2 + H2O2 + p-Hydroxybenzaldehyde in the cytosol. (S)-2-Hydroxy-2-(4-hydroxyphenyl)acetate:oxygen 1-oxidoreductase, no gene assigned.
- 2 H+ + Anthranilyl-CoA -> NH3 + Benzoyl-CoA in the cytosol. rxn03865, no gene assigned.
- H2O + ATP + Phenol -> Phosphate + AMP + Phenylphosphate in the cytosol. Phenylphosphate synthase, no gene assigned.